One subsystem of Lactobacillus sakei strain RI-404 (Tjmoutinho/Lactobacillus), a genome-scale metabolic model of Latilactobacillus sakei: 3 reactions and 4 genes.
The model file names no subsystems; reactions are grouped by the subsystem or pathway that their identifiers have in BiGG, VMH, KEGG or MetaCyc, so a group may be only a fragment of its pathway.

1. N-Formyl-L-aspartate amidohydrolase, EC 3.5.1.15, 3.5.1.8
   H2O + N-Formyl-L-aspartate <=> L-Aspartate + Formate  (cytosol)
   Genes: 1599__SBML_DOT(SBML_DOT__peg_._990

2. N-Formimino-L-glutamate formiminohydrolase, EC 3.5.3.8
   L-Glutamate + Formamide => H2O + N-Formimino-L-glutamate  (cytosol)
   Genes: 1599__SBML_DOT(SBML_DOT__peg_._250

3. 5-Formiminotetrahydrofolate:L-glutamate N-formiminotransferase, EC 2.1.2.5
   L-Glutamate + 5-Formiminotetrahydrofolate <=> Tetrahydrofolate + N-Formimino-L-glutamate  (cytosol)
   Genes: 1599__SBML_DOT(SBML_DOT__peg_._275

Subsystem: Histidine metabolism